Path2Models BMID000000140669: Galactose metabolism
Organism: Acaryochloris marina (strain MBIC 11017)
13 reactions and 18 genes.
The model assigns no subsystems; reactions are grouped by the KEGG pathway of their KEGG reaction, so a group may be only a fragment of its pathway. Arrows are two-way because the pipeline did not curate directions.

1. alpha-D-Glucose 1-phosphate 1,6-phosphomutase, EC 5.4.2.10, 5.4.2.2, 5.4.2.5, 5.4.2.6, 5.4.2.8
   alpha-D-glucose 6-phosphate(2-) <=> alpha-D-glucose 1-phosphate(2-)  (intracellular)
   Genes: AM1_5123 or MetaCyc_GCZJ_83_MONOMER or MetaCyc_GCZJ_2160_MONOMER or MetaCyc_GCZJ_4550_MONOMER or MetaCyc_GCZJ_5110_MONOMER
   KEGG R00959

2. UDP-glucose:alpha-D-galactose-1-phosphate uridylyltransferase, EC 2.7.7.12
   alpha-D-galactose 1-phosphate(2-) + UDP-D-glucose(2-) <=> alpha-D-glucose 1-phosphate(2-) + UDP-alpha-D-galactose  (intracellular)
   KEGG R00955

3. UTP:alpha-D-glucose-1-phosphate uridylyltransferase, EC 2.7.7.9
   H(+) + diphosphate(3-) + UDP-D-glucose(2-) <=> H(+) + UTP (3-) + alpha-D-glucose 1-phosphate(2-)  (intracellular)
   Genes: MetaCyc_GCZJ_2160_MONOMER
   KEGG R00289

4. UTP:D-Tagatose 6-phosphate 1-phosphotransferase, EC 2.7.1.11
   2 H(+) + D-tagatose 1,6-bisphosphate + UDP <=> UTP (3-) + D-tagatofuranose 6-phosphate(2-)  (intracellular)
   Genes: AM1_3947 or AM1_D0143
   KEGG R03238

5. ATP:D-tagatose-6-phosphate 1-phosphotransferase, EC 2.7.1.11, 2.7.1.144, 2.7.1.145, 2.7.1.56
   H(+) + D-tagatose 1,6-bisphosphate + ADP <=> ATP + D-tagatofuranose 6-phosphate(2-)  (intracellular)
   Genes: AM1_3947 or AM1_D0143
   KEGG R03236

6. CTP:D-Tagatose 6-phosphate 1-phosphotransferase, EC 2.7.1.11
   2 H(+) + D-tagatose 1,6-bisphosphate + CDP <=> CTP(3-) + D-tagatofuranose 6-phosphate(2-)  (intracellular)
   Genes: AM1_3947 or AM1_D0143
   KEGG R03237

7. ITP:D-Tagatose 6-phosphate 1-phosphotransferase, EC 2.7.1.11
   2 H(+) + D-tagatose 1,6-bisphosphate + IDP <=> ITP(3-) + D-tagatofuranose 6-phosphate(2-)  (intracellular)
   Genes: AM1_3947 or AM1_D0143
   KEGG R03239

8. UDP-glucose 4-epimerase, EC 5.1.3.2
   UDP-D-glucose(2-) <=> UDP-alpha-D-galactose  (intracellular)
   Genes: AM1_2191 or AM1_3609 or AM1_5577 or AM1_5762 or MetaCyc_GCZJ_2049_MONOMER or MetaCyc_GCZJ_5563_MONOMER
   KEGG R00291

9. UDP-D-galactopyranose furanomutase, EC 5.4.99.9
   UDP-alpha-D-galactose <=> UDP-alpha-D-galactofuranose  (intracellular)
   KEGG R00505

10. ATP:alpha-D-glucose 6-phosphotransferase, EC 2.7.1.1, 2.7.1.2
   H(+) + alpha-D-glucose 6-phosphate(2-) + ADP <=> ATP + alpha-D-glucose  (intracellular)
   Genes: AM1_0140 or AM1_2913 or AM1_3815
   KEGG R01786

11. alpha-D-Glucose 6-phosphate phosphohydrolase, EC 3.1.3.9
   H2O + alpha-D-glucose 6-phosphate(2-) <=> phosphate + alpha-D-glucose  (intracellular)
   Genes: AM1_0140 or AM1_2913 or AM1_3815
   KEGG R01788

12. sucrose glucohydrolase, EC 3.2.1.10, 3.2.1.20, 3.2.1.26, 3.2.1.48
   sucrose + H2O <=> beta-D-fructofuranose + D-glucopyranose  (intracellular)
   Genes: AM1_0142
   KEGG R00801, R06087

13. N-acetyl-D-galactosamine 6-phosphate amidohydrolase, EC 3.5.1.25
   H2O + N-acetyl-D-galactosamine 6-phosphate <=> acetate + D-galactosamine 6-phosphate  (intracellular)
   Genes: MetaCyc_GCZJ_847_MONOMER
   KEGG R05168

Genes: AM1_5123, MetaCyc_GCZJ_83_MONOMER, MetaCyc_GCZJ_2160_MONOMER, MetaCyc_GCZJ_4550_MONOMER, MetaCyc_GCZJ_5110_MONOMER, AM1_0140, AM1_2913, AM1_3815, AM1_3947, AM1_D0143, AM1_0142, AM1_2191, AM1_3609, AM1_5577, AM1_5762, MetaCyc_GCZJ_2049_MONOMER, MetaCyc_GCZJ_5563_MONOMER, MetaCyc_GCZJ_847_MONOMER